One subsystem of bin55.mdl (vicru93/Community-scale-metabolic-modelling-in-AD), a genome-scale metabolic model of an organism or community that the file does not name: 4 reactions and 1 gene.
The model file names no subsystems; reactions are grouped by the subsystem or pathway that their identifiers have in BiGG, VMH, KEGG or MetaCyc, so a group may be only a fragment of its pathway.

- H2O + GTP -> Formate + H+ + 7,8-Dihydroneopterin 3'-triphosphate in the cytosol. GTP 7,8-8,9-dihydrolase (EC 3.5.4.16), encoded by bin55.fa_assembly.RAST.CDS.962.
- 1-4-Dihydroxy-2-naphthoate + Farnesylfarnesylgeraniol -> CO2 + PPi + 2-Demethylmenaquinol 8 in the cytosol. 1,4-dihydroxy-2-naphthoate octaprenyltransferase (EC 2.5.1.74), no gene assigned.
- 2-Octaprenyl-3-methyl-5-hydroxy-6-methoxy-1,4-benzoquinol + S-Adenosyl-L-methionine -> S-Adenosyl-homocysteine + H+ + Ubiquinol-8 in the cytosol. 5-demethylubiquinone-8 methyltransferase (EC 2.1.1.64), no gene assigned.
- S-Adenosyl-L-methionine + 2-Octaprenyl-6-methoxy-1,4-benzoquinol -> S-Adenosyl-homocysteine + H+ + 2-Octaprenyl3-methyl-6-methoxy- 1,4-benzoquinol in the cytosol. 2-Octaprenyl-6-methoxy-benzoquinol methylase (EC 2.1.1.201), no gene assigned.

Subsystem: superpathway of chorismate metabolism